One subsystem of EMBL GEMs Rhodobacter sphaeroides ATCC 17025, a genome-scale metabolic model of Rhodobacter sphaeroides ATCC 17025: 12 reactions and 10 genes.
The model file names no subsystems; reactions are grouped by the subsystem or pathway that their identifiers have in BiGG, VMH, KEGG or MetaCyc, so a group may be only a fragment of its pathway.

1. Sedoheptulose 1,7-bisphosphate D-glyceraldehyde-3-phosphate-lyase, EC 4.1.2.13
   Sedoheptulose 1,7-bisphosphate <-> Dihydroxyacetone phosphate + D-Erythrose 4-phosphate  (cytosol)
   Genes: WP_011911068.1

2. Transaldolase, EC 2.2.1.2
   Glyceraldehyde 3-phosphate + Sedoheptulose 7-phosphate <-> D-Erythrose 4-phosphate + D-Fructose 6-phosphate  (cytosol)
   Genes: WP_011908262.1

3. Transketolase, EC 2.2.1.1
   D-Erythrose 4-phosphate + D-Xylulose 5-phosphate <-> D-Fructose 6-phosphate + Glyceraldehyde 3-phosphate  (cytosol)
   Genes: WP_011911070.1

4. Transketolase, EC 2.2.1.1
   Alpha-D-Ribose 5-phosphate + D-Xylulose 5-phosphate <-> Glyceraldehyde 3-phosphate + Sedoheptulose 7-phosphate  (cytosol)
   Genes: WP_011911070.1

5. Glucose 6-phosphate dehydrogenase, EC 1.1.1.49
   D-Glucose 6-phosphate + Nicotinamide adenine dinucleotide phosphate <-> 6-phospho-D-glucono-1,5-lactone + H+ + Nicotinamide adenine dinucleotide phosphate - reduced  (cytosol)
   Genes: WP_011908800.1

6. 6-phosphogluconolactonase, EC 3.1.1.31
   6-phospho-D-glucono-1,5-lactone + H2O -> 6-Phospho-D-gluconate + H+  (cytosol)
   Genes: WP_011908799.1

7. 6-phosphogluconate dehydratase, EC 4.2.1.12
   6-Phospho-D-gluconate -> 2-Dehydro-3-deoxy-D-gluconate 6-phosphate + H2O  (cytosol)
   Genes: WP_011908219.1

8. 2-dehydro-3-deoxy-phosphogluconate aldolase, EC 4.1.2.55
   2-Dehydro-3-deoxy-D-gluconate 6-phosphate -> Glyceraldehyde 3-phosphate + Pyruvate  (cytosol)
   Genes: WP_011908218.1

9. Glucose 6 phosphate isomerase, EC 5.3.1.9
   D-Glucose 6-phosphate <-> Beta D glucose 6 phosphate  (cytosol)
   Genes: WP_011908798.1

10. Beta-D-Glucose-6-phosphate NADP+ 1-oxoreductase, EC 1.1.1.49
   Nicotinamide adenine dinucleotide phosphate + Beta D glucose 6 phosphate -> 6-phospho-D-glucono-1,5-lactone + H+ + Nicotinamide adenine dinucleotide phosphate - reduced  (cytosol)
   Genes: WP_011908800.1

11. Ribose-5-phosphate isomerase, EC 5.3.1.6
   Alpha-D-Ribose 5-phosphate <-> D-Ribulose 5-phosphate  (cytosol)
   Genes: WP_011907931.1

12. Ribulose 5-phosphate 3-epimerase, EC 5.1.3.1
   D-Ribulose 5-phosphate <-> D-Xylulose 5-phosphate  (cytosol)
   Genes: WP_011908536.1

Genes: WP_011908218.1, WP_011908219.1, WP_011911068.1, WP_011908800.1, WP_011908798.1, WP_011908799.1, WP_011908536.1, WP_011907931.1, WP_011908262.1, WP_011911070.1

Subsystem: Pentose phosphate pathway